378_genome (pavan-kumar-s/community_modelling): ethylene glycol biosynthesis (engineered)
Organism: an organism or community that the file does not name
5 reactions and 3 genes.

1. Ethanol:NADP+ oxidoreductase (rxn00536_c0), EC 1.1.1.2
   NADP + Ethanol ⇌ H+ + NADPH + Acetaldehyde  (cytosol)
   Genes: NODE_1_479023_480156 or NODE_1_303411_302272
   KEGG R00746; MetaNetX MNXR95726

2. Glycerol:NADP+ oxidoreductase (rxn00765_c0), EC 1.1.1.2
   NADP + Glycerol ⇌ H+ + NADPH + D-Glyceraldehyde  (cytosol)
   Genes: NODE_1_479023_480156 or NODE_1_303411_302272
   KEGG R01041; MetaNetX MNXR95711

3. D-Xylonate hydro-lyase (rxn01753_c0), EC 4.2.1.82
   D-Xylonate → H2O + 2-Dehydro-3-deoxy-D-xylonate  (cytosol)
   Genes: NODE_3_61205_62917
   KEGG R02429; MetaNetX MNXR107501

4. indole-3-ethanol:NADP+ oxidoreductase (rxn01939_c0), EC 1.1.1.2
   NADP + Tryptophol ⇌ H+ + NADPH + Indoleacetaldehyde  (cytosol)
   Genes: NODE_1_479023_480156 or NODE_1_303411_302272
   KEGG R02680; MetaNetX MNXR107662

5. 6-Hydroxyhexanoate:NADP+ oxidoreductase (rxn03546_c0), EC 1.1.1.2
   NADP + 6-Hydroxyhexanoate ⇌ H+ + NADPH + 6-Oxohexanoate  (cytosol)
   Genes: NODE_1_479023_480156 or NODE_1_303411_302272
   KEGG R05231; MetaNetX MNXR109407

Genes: NODE_1_479023_480156, NODE_1_303411_302272, NODE_3_61205_62917